One subsystem of AGORA2 Escherichia coli MS 21 1, a genome-scale metabolic model of Escherichia coli MS 21 1, version 2.01: 6 reactions and 8 genes.

1. Carnityl-CoA dehydratse, EC 4.2.1.149
   L-Carnitinyl-CoA <=> crotonobetainyl-CoA + H2O  (cytosol)
   Genes: WP_001295419.1 or HMPREF9530_RS06830

2. 2,3-dihydroxybenzoate adenylate synthase, EC 2.7.7.58
   2,3-Dihydroxybenzoate + ATP + H+ => (2,3-Dihydroxybenzoyl)adenylate + Diphosphate  (cytosol)
   Genes: HMPREF9530_RS06025

3. Protein arginine iminohydrolase
   L-Arginyl-Protein + H2O + H+ <=> Ammonium + Protein L-citrulline  (cytosol)
   Genes: HMPREF9530_RS02495

4. NADPH protein-disulfide oxidoreductase
   NADP+ + Protein dithiol <=> H+ + NADPH + Protein disulfide  (cytosol)
   Genes: HMPREF9530_RS02170

5. triphosphoribosyl-dephospho-CoA synthase
   ATP + Dephospho-CoA + H+ <=> Adenine + 2-(5-triphosphoribosyl)-3-dephospho-CoA  (cytosol)
   Genes: WP_001295473.1 or HMPREF9530_RS03645

6. Peptide-methionine thioredoxin-disulfide S-oxidoreductase
   H2O + Peptide-L-methionine + Oxidized thioredoxin <=> Peptide-L-methionine (R)-S-oxide + Reduced thioredoxin  (cytosol)
   Genes: HMPREF9530_RS09050

Subsystem: Others